Pseudomonas_aeruginosa_UCBPP-PA14_SEED_model (liaochen1988/Source_code_for_Pseudomonas_Metabolomics_Paper): Phenylalanine, tyrosine and tryptophan biosynthesis
Organism: Pseudomonas aeruginosa
20 reactions and 27 genes.
The model file names no subsystems; reactions are grouped by the subsystem or pathway that their identifiers have in BiGG, VMH, KEGG or MetaCyc, so a group may be only a fragment of its pathway.

- ATP + Shikimate <-> ADP + H+ + 3-phosphoshikimate in the cytosol_0. ATP:shikimate 3-phosphotransferase (EC 2.7.1.71), encoded by fig|287.6656.peg.5576.
- Phosphoenolpyruvate + 3-phosphoshikimate -> Phosphate + 5-O--1-Carboxyvinyl-3-phosphoshikimate in the cytosol_0. Phosphoenolpyruvate 3 phosphoshikimate 5 O 1 carboxyvinyl transferase (EC 2.5.1.19), encoded by unknown gene.
- 5-O--1-Carboxyvinyl-3-phosphoshikimate -> Phosphate + Chorismate in the cytosol_0. 5 O 1 Carboxyvinyl 3 phosphoshikimate phosphate lyase chorismate forming (EC 4.2.3.5), encoded by fig|287.6656.peg.3568.
- L-Glutamine + Chorismate -> Pyruvate + L-Glutamate + H+ + Anthranilate in the cytosol_0. Chorismate pyruvate-lyase (amino-accepting) (EC 4.1.3.27), encoded by (fig|287.6656.peg.695 and fig|287.6656.peg.658) or fig|287.6656.peg.4515.
- Anthranilate + PRPP -> PPi + H+ + N-5-phosphoribosyl-anthranilate in the cytosol_0. N 5 Phospho D ribosylanthranilate pyrophosphate phosphoribosyl transferase (EC 2.4.2.18), encoded by fig|287.6656.peg.696.
- N-5-phosphoribosyl-anthranilate <-> 1-(2-carboxyphenylamino)-1-deoxyribulose 5-phosphate in the cytosol_0. N-(5-Phospho-beta-D-ribosyl)anthranilate ketol-isomerase (EC 5.3.1.24), encoded by fig|287.6656.peg.1971.
- H+ + 1-(2-carboxyphenylamino)-1-deoxyribulose 5-phosphate -> H2O + CO2 + Indoleglycerol phosphate in the cytosol_0. 1 2 Carboxyphenylamino 1 deoxy D ribulose 5 phosphate carboxy lyasecyclizing (EC 4.1.1.48), encoded by fig|287.6656.peg.697.
- Indoleglycerol phosphate <-> Glyceraldehyde3-phosphate + indol in the cytosol_0. 1S 2R 1 C indol 3 ylglycerol 3 phosphate D glyceraldehyde 3 phosphate lyase (EC 4.1.2.8, 4.2.1.20), encoded by (fig|287.6656.peg.37 and fig|287.6656.peg.38) or fig|287.6656.peg.5789.
- L-Serine + indol -> H2O + L-Tryptophan in the cytosol_0. L serine hydro lyase adding indole L tryptophan forming (EC 4.2.1.122, 4.2.1.20), encoded by (fig|287.6656.peg.38 and fig|287.6656.peg.37) or fig|287.6656.peg.5789.
- Chorismate -> Prephenate in the cytosol_0. Chorismate pyruvatemutase (EC 5.4.99.5), encoded by fig|287.6656.peg.5728.
- NAD + Prephenate -> NADH + CO2 + p-hydroxyphenylpyruvate in the cytosol_0. Prephenate:NAD+ oxidoreductase(decarboxylating) (EC 1.3.1.12), encoded by fig|287.6656.peg.1927.
- NADP + Prephenate -> NADPH + CO2 + p-hydroxyphenylpyruvate in the cytosol_0. Prephenate:NADP+ oxidoreductase(decarboxylating) (EC 1.3.1.13), encoded by fig|287.6656.peg.1927.
- H+ + Prephenate -> H2O + CO2 + Phenylpyruvate in the cytosol_0. prephenate hydro lyase decarboxylating phenylpyruvate forming (EC 4.2.1.51, 4.2.1.91), encoded by fig|287.6656.peg.1925 or fig|287.6656.peg.1572.
- Oxaloacetate + Pretyrosine <-> L-Aspartate + Prephenate in the cytosol_0. L arogenate 2 oxoglutarate aminotransferase (EC 2.6.1.57, 2.6.1.78), encoded by fig|287.6656.peg.1945 or fig|287.6656.peg.2658 or fig|287.6656.peg.1926 or fig|287.6656.peg.4406.
- NH3 + Chorismate -> H2O + Pyruvate + H+ + Anthranilate in the cytosol_0. chorismate pyruvate lyase amino accepting anthranilate forming (EC 4.1.3.27), encoded by (fig|287.6656.peg.695 and fig|287.6656.peg.658) or fig|287.6656.peg.4515.
- NADP + Shikimate <-> NADPH + H+ + 3-Dehydroshikimate in the cytosol_0. Shikimate NADP 3 oxidoreductase (EC 1.1.1.25, 1.1.1.282), encoded by fig|287.6656.peg.26 or fig|287.6656.peg.253.
- H+ + Pretyrosine -> H2O + CO2 + L-Phenylalanine in the cytosol_0. L arogenate hydro lyase decarboxylating L phenylalanine forming (EC 4.2.1.51, 4.2.1.91), encoded by fig|287.6656.peg.1572.
- H2O + Phosphoenolpyruvate + D-Erythrose4-phosphate -> Phosphate + DAHP in the cytosol_0. Phosphoenolpyruvate D erythrose 4 phosphate C 1 carboxyvinyltransferase phosphate hydrolysing 2 carboxy 2 oxoethyl forming (EC 2.5.1.54, 4.1.2.15), encoded by (fig|287.6656.peg.3496 or fig|287.6656.peg.2147) and unknown gene and fig|287.6656.peg.2252.
- DAHP -> Phosphate + 5-Dehydroquinate in the cytosol_0. 2 Dehydro 3 deoxy D arabino heptonate 7 phosphate phosphate lyase cyclyzing (EC 4.2.3.4), encoded by fig|287.6656.peg.5575.
- 5-Dehydroquinate -> H2O + 3-Dehydroshikimate in the cytosol_0. 3-Dehydroquinate hydro-lyase (EC 4.2.1.10), encoded by fig|287.6656.peg.5371 or fig|287.6656.peg.254.

Genes: fig|287.6656.peg.37, fig|287.6656.peg.38, fig|287.6656.peg.5789, fig|287.6656.peg.5576, fig|287.6656.peg.1927, fig|287.6656.peg.5575, fig|287.6656.peg.695, fig|287.6656.peg.658, fig|287.6656.peg.4515, fig|287.6656.peg.5728, fig|287.6656.peg.26, fig|287.6656.peg.253, fig|287.6656.peg.1925, fig|287.6656.peg.1572, fig|287.6656.peg.3568, fig|287.6656.peg.1945, fig|287.6656.peg.2658, fig|287.6656.peg.1926, fig|287.6656.peg.4406, fig|287.6656.peg.1971, fig|287.6656.peg.696, fig|287.6656.peg.5371, fig|287.6656.peg.254, fig|287.6656.peg.3496, fig|287.6656.peg.2147, fig|287.6656.peg.2252, fig|287.6656.peg.697